Glutathione metabolism in Taylorella asinigenitalis 14/45
Subsystem of Path2Models BMID000000142579, a genome-scale metabolic model of Taylorella asinigenitalis 14/45. It holds 8 reactions and 7 genes.
The model assigns no subsystems; reactions are grouped by the KEGG pathway of their KEGG reaction, so a group may be only a fragment of its pathway. Arrows are two-way because the pipeline did not curate directions.

- H2O + R-S-Glutathione ⇌ H(+) + R-S-Cysteinylglycine + L-glutamate in the intracellular. (5-Glutamyl)-peptide:amino-acid 5-glutamyltransferase (EC 2.3.2.2), encoded by KUM_0813. KEGG R03916.
- H2O + R-S-Cysteinylglycine ⇌ S-alkyl-L-cysteine + glycine in the intracellular. R04951 (EC 3.4.11.1, 3.4.11.2, 3.4.11.23, 3.4.13.-), encoded by KUM_1190 or KUM_0578 or KUM_0389. KEGG R04951.
- H2O + L-cysteinylglycine ⇌ glycine + L-cysteine zwitterion in the intracellular. L-cysteinylglycine dipeptidase (EC 3.4.11.1, 3.4.11.2, 3.4.11.23, 3.4.13.-, 3.4.13.18, 3.4.13.3), encoded by KUM_1190 or KUM_0578 or KUM_0389. KEGG R00899.
- H2O + glutathione ⇌ L-cysteinylglycine + L-glutamate in the intracellular. glutathione gamma-glutamylaminopeptidase (EC 2.3.2.2, 3.4.11.4, 3.4.19.13), encoded by KUM_0813. KEGG R00494.
- H(+) + an L-amino acid + glutathione ⇌ 5-L-glutamyl amino acid + L-cysteinylglycine in the intracellular. glutathione:L-amino-acid 5-glutamyltransferase (EC 2.3.2.2), encoded by KUM_0813. KEGG R01262.
- CO(2) + 2-oxoglutarate + NADPH ⇌ NADP(+) + isocitrate(3-) in the intracellular. Isocitrate:NADP+ oxidoreductase (decarboxylating) (EC 1.1.1.42), encoded by KUM_0491. KEGG R00267.
- H(+) + glutathione disulfide(2-) + NADPH ⇌ NADP(+) + 2 glutathione in the intracellular. glutathione:NADP+ oxidoreductase (EC 1.6.4.2, 1.8.1.7), encoded by KUM_1398. KEGG R00115.
- hexyl group + R-S-Glutathione ⇌ glutathione + RX in the intracellular. RX:glutathione R-transferase (EC 2.5.1.18), encoded by KUM_0203. KEGG R03522.

Genes: KUM_1190, KUM_0578, KUM_0389, KUM_0813, KUM_0491, KUM_0203, KUM_1398